One subsystem of Shewanella_sp_S7_bc7_testmultiplegenomes (TheMEMOLab/SalmonMicrobialGenomeAtlas_SMGA), a genome-scale metabolic model of Shewanella sp. S7: 11 reactions and 10 genes.

reaction | equation | compartment | EC | gene rule | PMID
Adenosine Deaminase | Adenosine + H2O + H+ => Inosine + Ammonium | cytosol | 3.5.4.4 | Shewanella_sp._S7_bc7__testmultiplegenomes.RAST.CDS.2561 | -
Purine-Nucleoside Phosphorylase (Inosine) | Inosine + phosphate <=> Hypoxanthine + alpha-D-Ribose 1-phosphate | cytosol | 2.4.2.1, 2.4.2.15 | (Shewanella_sp._S7_bc7__testmultiplegenomes.RAST.CDS.1399 or Shewanella_sp._S7_bc7__testmultiplegenomes.RAST.CDS.4445) or Shewanella_sp._S7_bc7__testmultiplegenomes.RAST.CDS.1215 | -
Purine-Nucleoside Phosphorylase (Deoxyinosine) | Deoxyinosine + phosphate <=> 2-Deoxy-D-ribose 1-phosphate + Hypoxanthine | cytosol | 2.4.2.1, 2.4.2.4 | (Shewanella_sp._S7_bc7__testmultiplegenomes.RAST.CDS.4445 or Shewanella_sp._S7_bc7__testmultiplegenomes.RAST.CDS.1399) or Shewanella_sp._S7_bc7__testmultiplegenomes.RAST.CDS.1215 | -
Purine-Nucleoside Phosphorylase (Deoxyadenosine) | 2-deoxyadenosine + phosphate <=> 2-Deoxy-D-ribose 1-phosphate + Adenine | cytosol | 2.4.2.1 | (Shewanella_sp._S7_bc7__testmultiplegenomes.RAST.CDS.4445 or Shewanella_sp._S7_bc7__testmultiplegenomes.RAST.CDS.1399) or Shewanella_sp._S7_bc7__testmultiplegenomes.RAST.CDS.1215 | -
Purine-Nucleoside Phosphorylase (Deoxyguanosine) | Deoxyguanosine + phosphate <=> 2-Deoxy-D-ribose 1-phosphate + Guanine | cytosol | 2.4.2.1, 2.4.2.4 | (Shewanella_sp._S7_bc7__testmultiplegenomes.RAST.CDS.1399 or Shewanella_sp._S7_bc7__testmultiplegenomes.RAST.CDS.4445) or Shewanella_sp._S7_bc7__testmultiplegenomes.RAST.CDS.1215 | -
Purine-Nucleoside Phosphorylase (Guanosine) | Guanosine + phosphate <=> Guanine + alpha-D-Ribose 1-phosphate | cytosol | 2.4.2.1, 2.4.2.15 | (Shewanella_sp._S7_bc7__testmultiplegenomes.RAST.CDS.1399 or Shewanella_sp._S7_bc7__testmultiplegenomes.RAST.CDS.4445) or Shewanella_sp._S7_bc7__testmultiplegenomes.RAST.CDS.1215 | -
R06605 (unclear reaction, KEGG) | 5-Hydroxy-2-oxo-4-ureido-2,5-dihydro-1H-imidazole-5-carboxylate + H+ => (R)-Allantoin + CO2 | cytosol | - | - | -
Ap5A hydrolase | P1,P5-Bis(5-adenosyl) pentaphosphate + H2O => ADP + ATP + 2 H+ | cytosol | 3.6.1.61 | Shewanella_sp._S7_bc7__testmultiplegenomes.RAST.CDS.3686 | -
5-Nucleotidase (IMP) | H2O + IMP => Inosine + phosphate | cytosol | 3.1.3.5, 3.1.3.99 | Shewanella_sp._S7_bc7__testmultiplegenomes.RAST.CDS.1263 or (Shewanella_sp._S7_bc7__testmultiplegenomes.RAST.CDS.744 or Shewanella_sp._S7_bc7__testmultiplegenomes.RAST.CDS.1137) or (Shewanella_sp._S7_bc7__testmultiplegenomes.RAST.CDS.1263 or Shewanella_sp._S7_bc7__testmultiplegenomes.RAST.CDS.4475) | -
RE3352C | 5-Hydroxyisourate + H2O <=> Allantoin + CO2 | cytosol | - | - | -
Guanosine 5-Triphosphate Pyrophosphohydrolase | GTP + H2O => GMP + H+ + Diphosphate | cytosol | - | Shewanella_sp._S7_bc7__testmultiplegenomes.RAST.CDS.1270 | -

Genes: Shewanella_sp._S7_bc7__testmultiplegenomes.RAST.CDS.2561, Shewanella_sp._S7_bc7__testmultiplegenomes.RAST.CDS.3686, Shewanella_sp._S7_bc7__testmultiplegenomes.RAST.CDS.1263, Shewanella_sp._S7_bc7__testmultiplegenomes.RAST.CDS.744, Shewanella_sp._S7_bc7__testmultiplegenomes.RAST.CDS.1137, Shewanella_sp._S7_bc7__testmultiplegenomes.RAST.CDS.4475, Shewanella_sp._S7_bc7__testmultiplegenomes.RAST.CDS.4445, Shewanella_sp._S7_bc7__testmultiplegenomes.RAST.CDS.1399, Shewanella_sp._S7_bc7__testmultiplegenomes.RAST.CDS.1215, Shewanella_sp._S7_bc7__testmultiplegenomes.RAST.CDS.1270

Subsystem: Purine catabolism